# Phosphatidylethanolamine Biosynthesis PE(15:0/20:3(5Z,8Z,11Z)) (SMP0087550, PW088569)

Organism: Rattus norvegicus
Category: Metabolite Pathway / Metabolic
Propagated by homology from SMP0

## Steps
1. L-Serine + PC(15:0/20:3(5Z,8Z,11Z)) => Choline + PS(15:0/20:3(5Z,8Z,11Z)); enzyme: Phosphatidylserine synthase 1 (Ptdss1); EC 2.7.8.-
2. Transport: PS(15:0/20:3(5Z,8Z,11Z)) [Endoplasmic Reticulum Membrane] => PS(15:0/20:3(5Z,8Z,11Z)) [Mitochondrial Inner Membrane]
3. PS(15:0/20:3(5Z,8Z,11Z)) => PE(15:0/20:3(5Z,8Z,11Z)) + Carbon dioxide; enzyme: Phosphatidylserine decarboxylase proenzyme, mitochondrial (Pisd)
4. Transport: PE(15:0/20:3(5Z,8Z,11Z)) [Endoplasmic Reticulum Membrane] => PE(15:0/20:3(5Z,8Z,11Z)) [Mitochondrial Inner Membrane]
5. Ethanolamine + Adenosine triphosphate => Adenosine diphosphate + Hydrogen Ion + O-Phosphoethanolamine; enzyme: Choline/ethanolamine kinase (Chka); EC 2.7.1.82
6. Cytidine triphosphate + O-Phosphoethanolamine => CDP-Ethanolamine + Pyrophosphate; enzyme: Ethanolamine-phosphate cytidylyltransferase (Pcyt2); EC 2.7.7.14
7. CDP-Ethanolamine + DG(15:0/20:3(5Z,8Z,11Z)/0:0) => Cytidine monophosphate + PE(15:0/20:3(5Z,8Z,11Z)); enzyme: Cholinephosphotransferase 1 (Chpt1)

## Linked pathways
Phosphatidylcholine Biosynthesis via PC(15:0/20:3(5Z,8Z,11Z))

## Proteins
Phosphatidylserine decarboxylase proenzyme, mitochondrial (Pisd, D3ZAW2); Phosphatidylserine synthase 1 (Ptdss1, Q5PQL5); Ethanolamine-phosphate cytidylyltransferase (Pcyt2, O88637); Choline kinase alpha (Chka, Q01134); Cholinephosphotransferase 1 (Chpt1, Q66H21)

## Metabolites
Adenosine diphosphate; Adenosine triphosphate; CDP-Ethanolamine; Carbon dioxide; Choline; Cytidine monophosphate; Cytidine triphosphate; DG(15:0/20:3(5Z,8Z,11Z)/0:0); Ethanolamine; Hydrogen Ion; L-Serine; O-Phosphoethanolamine; PC(15:0/20:3(5Z,8Z,11Z)); PE(15:0/20:3(5Z,8Z,11Z)); PS(15:0/20:3(5Z,8Z,11Z)); Pyrophosphate

## Description
Phosphatidylethanolamines (PE) are a class of phospholipids that incorporate a phosphoric acid headgroup into a diacylglycerol backbone. They are the second most abundant phospholipid in eukaryotic cell membranes, and contrary to phosphatidylcholine, it is concentrated with phosphatidylserine in the cell membrane's inner leaflet. In the visualization, all enzymes that are dark green in colour are membrane-localized. The first pathway synthesizes phosphatidylethanolamine from ethanolamine via the Kennedy pathway. First, the cytosol-localized enzyme choline/ethanolamine kinase catalyzes the conversion of choline into phosphocholine. Second, choline-phosphate cytidylyltransferase, localized to the endoplasmic reticulum membrane, catalyzes the conversion of phosphocholine to CDP-choline. Last, choline/ethanolaminephosphotransferase catalyzes phosphatidylcholine biosynthesis from CDP-choline. It requires either magnesium or manganese ions as cofactors. Phosphatidylethanolamine is also synthesized from phosphatidylserine at the mitochondrial inner membrane by phosphatidylserine decarboxylase. Phosphatidylserine, itself, is synthesized using a base-exchange reaction with phosphatidylcholine. This reaction is catalyzed by phosphatidylserine synthase which is located in the endoplasmic reticulum membrane.

## References
PMID 15057822, PMID 15632090, PMID 22673903, PMID 15489334, PMID 6862014, PMID 2618245